One subsystem of iDR741 (mbglab/DR_3C_analysis), a genome-scale metabolic model of an organism or community that the file does not name: 4 reactions and 5 genes.
The model file names no subsystems; reactions are grouped by the subsystem or pathway that their identifiers have in BiGG, VMH, KEGG or MetaCyc, so a group may be only a fragment of its pathway.

reaction | equation | compartment | EC | gene rule | PMID
ATP:D-tagatose-6-phosphate 1-phosphotransferase | ATP + D-Tagatose 6-phosphate <=> ADP + H+ + D-Tagatose 1,6-biphosphate | cytosol | 2.7.1.56, 2.7.1.11, 2.7.1.144 | DR_RS03300 | -
UDPglucose 4-epimerase | UDP-glucose <=> UDP-galactose | cytosol | 5.1.3.2 | DR_RS03695 and DR_RS14705 | -
UDP-D-galactopyranose furanomutase | UDP-galactose <=> UDP-D-galacto-1,4-furanose | cytosol | 5.4.99.9 | DR_RS15440 | -
N-Acetyl-D-galactosamine 6-phosphate amidohydrolase | H2O + N-Acetyl-D-galactosamine 6-phosphate <=> Acetate + D-Galactosamine 6-phosphate | cytosol | 3.5.1.25 | DR_RS13910 | -

Genes: DR_RS03300, DR_RS03695, DR_RS14705, DR_RS15440, DR_RS13910

Subsystem: Galactose metabolism